1290.0 (lanl/friendlyNets), a genome-scale metabolic model of Staphylococcus hominis: subsystems with one or two reactions
The model file names no subsystems; reactions are grouped by the subsystem or pathway that their identifiers have in BiGG, VMH, KEGG or MetaCyc, so a group may be only a fragment of its pathway.

Starch and sucrose metabolism
1. maltose glucohydrolase (rxn00022_c0), EC 3.2.1.20
   H2O + Maltose → 2 D-Glucose  (cytosol)
   Genes: QKW67166.1
2. alpha,alpha-Trehalose-6-phosphate phosphoglucohydrolase (rxn00606_c0), EC 3.2.1.122, 3.2.1.93
   Trehalose 6-phosphate + H2O ⇌ D-glucose-6-phosphate + D-Glucose  (cytosol)
   Genes: QKW68027.1

Lysine degradation
1. L-lysine carboxy-lyase (cadaverine-forming) (rxn00322_c0), EC 4.1.1.18
   L-Lysine + H+ → Cadaverine + CO2  (cytosol)
   Genes: QKW68021.1
2. 6-Amino-2-oxohexanoate cyclation (rxn02916_c0)
   2-Oxo-6-aminocaproate → delta1-Piperideine-2-carboxylate + H2O + H+  (cytosol)

S-adenosyl-L-methionine cycle I
1. S-ribosylhomocysteine lyase (rxn05958_c0), EC 4.4.1.21
   S-Ribosylhomocysteine → Homocysteine + 4-5-dihydroxy-2-3-pentanedione  (cytosol)
   Genes: QKW66730.1

glycerol-3-phosphate to cytochrome bo oxidase electron transfer
1. sn-glycerol 3-phosphate:ubiquinone-8 oxidoreductase (rxn08556_c0), EC 1.1.5.3, 1.1.99.5
   Glycerol-3-phosphate + Ubiquinone-8 → Glycerone-phosphate + Ubiquinol-8  (cytosol)
   Genes: QKW67327.1
2. anaerobic glycerol-3-phosphate dehydrogenase (rxn08558_c0), EC 1.1.5.3, 1.1.99.5
   Glycerol-3-phosphate + 2-Demethylmenaquinone 8 → Glycerone-phosphate + 2-Demethylmenaquinol 8  (cytosol)
   Genes: QKW67327.1

(aminomethyl)phosphonate degradation
1. diphosphate phosphohydrolase (rxn00001_c0), EC 3.6.1.1
   H2O + PPi → 2 Phosphate + H+  (cytosol)
   Genes: QKW66838.1

Taurine and hypotaurine metabolism
1. ATP:acetate phosphotransferase (rxn00225_c0), EC 2.7.2.1, 2.7.2.15
   ATP + Acetate ⇌ Acetylphosphate + ADP  (cytosol)
   Genes: QKW66990.1
2. acetyl-CoA:phosphate acetyltransferase (rxn00173_c0), EC 2.3.1.8
   Phosphate + Acetyl-CoA ⇌ CoA + Acetylphosphate  (cytosol)
   Genes: QKW67903.1

Inositol phosphate metabolism
1. 1D-myo-Inositol 1-phosphate phosphohydrolase (rxn00881_c0), EC 3.1.3.25
   Inositol 1-phosphate + H2O → L-Inositol + Phosphate  (cytosol)
   Genes: QKW67493.1
2. 1D-myo-Inositol 4-phosphate phosphohydrolase (rxn00882_c0), EC 3.1.3.25
   Inositol 4-phosphate + H2O → Phosphate + L-Inositol  (cytosol)
   Genes: QKW67493.1

poly(ribitol phosphate) wall teichoic acid biosynthesis I (B. subtilis)
1. UDP-N-acetyl-D-mannosamine:N-acetyl-beta-D-glucosaminyldiphosphoundecaprenol beta-1,4-N-acetylmannosaminyltransferase (rxn03852_c0), EC 2.4.1.187
   UDP-N-acetyl-D-mannosamine + Undecaprenyl diphospho N-acetyl-glucosamine ⇌ N-Acetyl-beta-D-mannosaminyl-1,4-N-acetyl-D- glucosaminyldiphosphoundecaprenol + UDP  (cytosol)
   Genes: QKW67865.1

L-lysine biosynthesis I
1. L-Aspartate-4-semialdehyde hydro-lyase (adding pyruvate and cyclizing) (rxn01644_c0), EC 4.2.1.52
   L-Aspartate4-semialdehyde + Pyruvate → Dihydrodipicolinate + 2 H2O + H+  (cytosol)
   Genes: QKW67254.1

glycerol degradation I
1. glycerol transport in/out via diffusion reversible (rxn05581_c0)
   Glycerol [cytosol] ⇌ Glycerol [extracellular space]
   Genes: QKW67329.1

Aminobenzoate degradation
1. Acylamide aminohydrolase (rxn03869_c0), EC 3.5.1.4
   Benzamide + H2O → Benzoate + NH3  (cytosol)
   Genes: QKW66818.1
2. 4-Nitrophenyl phosphate phosphohydrolase (rxn02166_c0), EC 3.1.3.1, 3.1.3.2, 3.1.3.41
   4-Nitrophenyl phosphate + H2O → PNP + Phosphate  (cytosol)
   Genes: QKW66294.1

Synthesis and degradation of ketone bodies
1. acetyl-CoA:acetoacetyl-CoA C-acetyltransferase (thioester-hydrolysing, carboxymethyl-forming) (rxn01454_c0), EC 2.3.3.10, 4.1.3.5
   H2O + Acetyl-CoA + Acetoacetyl-CoA → HMG-CoA + CoA + H+  (cytosol)
   Genes: QKW66372.1

1,3-propanediol biosynthesis (engineered)
1. D-glucose transport in via proton symport (rxn05573_c0)
   D-Glucose [extracellular space] + H+ [extracellular space] ⇌ D-Glucose [cytosol] + H+ [cytosol]
   Genes: QKW66628.1

Carbon fixation pathways in prokaryotes
1. propanoyl-CoA:NADP+ 2-oxidoreductase (rxn00668_c0), EC 1.3.1.-, 1.3.1.84
   Acrylyl-CoA + NADPH ⇌ Propionyl-CoA + NADP  (cytosol)
   Genes: QKW66535.1
2. Succinate:(acceptor) oxidoreductase (rxn00288_c0), EC 1.3.99.1
   Fumarate + FADH2 → FAD + Succinate + H+  (cytosol)
   Genes: QKW67462.1

Lipoic acid metabolism
1. ATP:lipoate adenylyltransferase (rxn07584_c0), EC 2.7.7.63
   Lipoate + ATP → Lipoyl-AMP + PPi  (cytosol)
   Genes: QKW67618.1
2. ATP:lipoate adenylyltransferase (rxn15699_c0), EC 2.7.7.63
   (R)-Lipoic acid + ATP → PPi + Lipoyl-AMP  (cytosol)
   Genes: QKW67618.1

superoxide radicals degradation
1. Superoxide:superoxide oxidoreductase (rxn00206_c0), EC 1.15.1.1
   O2 + H2O2 → 2 O2- + 2 H+  (cytosol)
   Genes: QKW67126.1 or QKW67126.1

TCA cycle VII (acetate-producers)
1. FAD-dependent malate dehydrogenase (rxn08900_c0), EC 1.1.5.4, 1.1.99.16
   L-Malate + Ubiquinone-8 → Oxaloacetate + Ubiquinol-8  (cytosol)
   Genes: QKW66326.1 or QKW66543.1

Butirosin and neomycin biosynthesis
1. FMNH2:NADP+ oxidoreductase (rxn03975_c0), EC 1.5.1.-, 1.5.1.29, 1.5.1.38
   NADPH + FMN + 2 H+ → FMNH2 + NADP  (cytosol)
   Genes: QKW68056.1

Streptomycin biosynthesis
1. 1D-myo-Inositol 3-phosphate phosphohydrolase (rxn00883_c0), EC 3.1.3.25
   Inositol 3-phosphate + H2O → Phosphate + L-Inositol  (cytosol)
   Genes: QKW67493.1
2. ATP:D-glucose 6-phosphotransferase (rxn00216_c0), EC 2.7.1.1, 2.7.1.2
   ATP + D-Glucose → ADP + H+ + D-glucose-6-phosphate  (cytosol)
   Genes: QKW67133.1

Aminoacyl-tRNA biosynthesis
1. L-Proline:tRNA(Pro) ligase (AMP-forming) (rxn06445_c0), EC 6.1.1.15
   tRNA(Pro) + ATP + L-Proline → L-Prolyl-tRNA(Pro) + PPi + AMP + 2 H+  (cytosol)
   Genes: QKW67364.1

rubber biosynthesis
1. Farnesyl diphosphate:Isopentenyl diphosphate farnesyl cistransferase (rxn03843_c0), EC 2.5.1.-
   Isopentenyldiphosphate + Farnesyldiphosphate → trans,trans,cis-Geranylgeranyl diphosphate + PPi + H+  (cytosol)
   Genes: QKW67367.1

Propanoate metabolism
1. propanoyl-CoA:phosphate propanoyltransferase (rxn00670_c0), EC 2.3.1.-, 2.3.1.222, 2.3.1.8
   Phosphate + Propionyl-CoA ⇌ Propionyl phosphate + CoA  (cytosol)
   Genes: QKW67903.1
2. Propane-1,3-diol:NAD+ 1-oxidoreductase (rxn01710_c0), EC 1.1.1.1, 1.1.1.202
   Propanal + NADH + H+ ⇌ Optal + NAD  (cytosol)
   Genes: QKW68154.1

glycerol degradation V
1. Phosphoenolpyruvate:glycerone phosphotransferase (rxn00745_c0), EC 2.7.1.121
   Glycerone + Phosphoenolpyruvate ⇌ Pyruvate + Glycerone-phosphate  (cytosol)
   Genes: QKW67926.1 or QKW67855.1 or QKW67855.1 or QKW67516.1

Glutathione metabolism
1. L-cysteinylglycine dipeptidase (rxn00650_c0), EC 3.4.11.1, 3.4.11.2, 3.4.11.23
   H2O + Cys-Gly ⇌ Glycine + L-Cysteine  (cytosol)
   Genes: QKW66864.1 or QKW67147.1 or QKW67687.1
2. Glutathione:hydrogen-peroxide oxidoreductase (rxn00205_c0), EC 1.11.1.9
   2 GSH + H2O2 → Oxidized glutathione + 2 H2O  (cytosol)
   Genes: QKW67323.1

heterolactic fermentation
1. rxn11040 (rxn11040_c0), EC 1.1.1.343, 1.1.1.44
   6-Phospho-D-gluconate + NAD → NADH + CO2 + D-Ribulose5-phosphate  (cytosol)
   Genes: QKW67165.1

ATP biosynthesis
1. F(1)-ATPase (rxn08173_c0), EC 3.6.3.14, 7.1.2.2
   ADP [cytosol] + Phosphate [cytosol] + 4 H+ [extracellular space] ⇌ H2O [cytosol] + ATP [cytosol] + 3 H+ [cytosol]
   Genes: QKW66757.1 or QKW66755.1 or QKW66756.1 or (QKW66758.1 and QKW66761.1 and QKW66754.1 and QKW66760.1 and QKW66762.1 and QKW66759.1)

Tyrosine metabolism
1. 4-fumarylacetoacetate fumarylhydrolase (rxn00993_c0), EC 3.7.1.2
   Acetoacetate + H+ + Fumarate ⇌ Fumarylacetoacetate + H2O  (cytosol)
   Genes: QKW67661.1
2. rxn02883 (rxn02883_c0), EC 4.2.1.-
   2,4-Dihydroxyhept-2-enedioate → 2-Oxohept-3-enedioate + H2O  (cytosol)
   Genes: QKW68057.1

adenosylcobalamin biosynthesis II (aerobic)
1. S-adenosyl-L-methionine:uroporphyrinogen-III C-methyltransferase (rxn05005_c0), EC 2.1.1.107
   S-Adenosyl-L-methionine + UroporphyrinogenIII ⇌ Precorrin 1 + S-Adenosyl-homocysteine + H+  (cytosol)
   Genes: QKW66310.1 or QKW66490.1
2. S-adenosyl-L-methionine:precorrin-1 C-methyltransferase (rxn05006_c0), EC 2.1.1.107
   S-Adenosyl-L-methionine + Precorrin 1 ⇌ S-Adenosyl-homocysteine + Precorrin 2  (cytosol)
   Genes: QKW66310.1 or QKW66490.1

Butanoate metabolism
1. Acetoacetate:CoA ligase (AMP-forming) (rxn00988_c0), EC 6.2.1.16
   ATP + CoA + Acetoacetate → PPi + AMP + H+ + Acetoacetyl-CoA  (cytosol)
   Genes: QKW67912.1
2. (S)-2-Hydroxy-2-methyl-3-oxobutanoate carboxy-lyase (rxn15383_c0), EC 4.1.1.5
   (2S)-2-hydroxy-2-methyl-3-oxobutanoate + H+ → (-)-acetoin + CO2  (cytosol)
   Genes: QKW66336.1

superpathway of methylglyoxal degradation
1. D-lactate dehydrogenase (rxn08783_c0), EC 1.1.-.-, 1.1.2.4, 1.1.5.-
   D-Lactate + Ubiquinone-8 → Pyruvate + Ubiquinol-8  (cytosol)
   Genes: QKW66400.1

aerobic respiration I (cytochrome c)
1. dihydronicotinamide adenine dinucleotide-coenzyme Q reductase (rxn08975_c0), EC 1.6.5.2, 1.6.5.3, 1.6.5.9
   NADH + H+ + Ubiquinone-8 → NAD + Ubiquinol-8  (cytosol)
   Genes: QKW68046.1 or QKW67688.1
2. fumarate reductase complex (i.e. FRD, involved in anaerobic respiration, repressed in aerobic respiration) (rxn09272_c0), EC 1.3.5.1, 1.3.99.1
   Succinate + Ubiquinone-8 ⇌ Fumarate + Ubiquinol-8  (cytosol)
   Genes: QKW67460.1 or QKW67461.1 or QKW67462.1

acetoin degradation
1. acetyl-CoA:acetoin O-acetyltransferase (rxn09953_c0), EC 2.3.1.190
   ACTN + NAD + CoA ⇌ NADH + Acetyl-CoA + H+ + Acetaldehyde  (cytosol)
   Genes: QKW68207.1 or QKW68208.1

ophiobolin F biosynthesis
1. geranylgeranyl-diphosphate:isopentenyl-diphosphate transtransferase (rxn05287_c0), EC 2.5.1.81
   Geranylgeranyl diphosphate + Isopentenyldiphosphate → pendp + PPi + H+  (cytosol)
   Genes: QKW67195.1 or QKW67193.1

Sulfur metabolism
1. adenosine 3',5'-bisphosphate,sulfite:oxidized-thioredoxin oxidoreductase (3'-phosphoadenosine-5'-phosphosulfate -forming) (rxn05239_c0), EC 1.8.4.8
   3-phosphoadenylylsulfate + trdrd → Adenosine 3-5-bisphosphate + H+ + Sulfite + trdox  (cytosol)
   Genes: QKW67717.1 or QKW67464.1 or QKW66383.1 or QKW66307.1
2. hydrogen-sulfide:NADP+ oxidoreductase (rxn00623_c0), EC 1.8.1.2, 1.8.2.2
   3 H2O + 3 NADP + H2S ⇌ 3 NADPH + 3 H+ + Sulfite  (cytosol)
   Genes: QKW66308.1 and QKW66309.1

enterobacterial common antigen biosynthesis
1. UDP-N-acetyl-D-glucosamine:undecaprenyl-phosphate N-acetyl-D-glucosamine phosphotransferase (rxn08040_c0), EC 2.7.8.33
   UDP-N-acetylglucosamine + Undecaprenylphosphate ⇌ UMP + Undecaprenyl diphospho N-acetyl-glucosamine  (cytosol)
   Genes: QKW67772.1

pyruvate to cytochrome bo oxidase electron transfer
1. pyruvic (cytochrome b1) dehydrogenase (rxn09167_c0), EC 1.2.2.2, 1.2.5.1
   H2O + Pyruvate + Ubiquinone-8 → CO2 + Acetate + Ubiquinol-8  (cytosol)
   Genes: QKW66380.1

long-chain fatty acid activation
1. acyl-coenzyme A ligase (rxn09449_c0), EC 6.2.1.3
   ATP + CoA + ocdca → strcoa + PPi + AMP + H+  (cytosol)
   Genes: QKW67912.1
2. acyl-coenzyme A ligase (rxn05736_c0), EC 6.2.1.3
   ATP + CoA + Myristic acid → PPi + AMP + H+ + Myristoyl-CoA  (cytosol)
   Genes: QKW67912.1

Styrene degradation
1. AMID5 (rxn03839_c0), EC 3.5.1.4
   Acrylamide + H2O → Acrylate + NH3  (cytosol)
   Genes: QKW66818.1

superpathway of histidine, purine, and pyrimidine biosynthesis
1. (S)-dihydroorotate:quinone oxidoreductase (rxn08335_c0), EC 1.3.3.1, 1.3.5.2
   S-Dihydroorotate + Ubiquinone-8 → Orotate + Ubiquinol-8  (cytosol)
   Genes: QKW66340.1

Lipopolysaccharide biosynthesis
1. (R)-3-Hydroxytetradecanoly-[acyl-carrier-protein]:UDP-N-acetyl-glucosamine 3-O-(3-hydroxytetradecanoyl)transferase (rxn06729_c0), EC 2.3.1.129
   UDP-N-acetylglucosamine + H+ + HMA → UDP-3-O-(beta-hydroxymyristoyl)-N-acetylglucosamine + ACP  (cytosol)
   Genes: QKW67392.1

9-decynoate biosynthesis
1. acyl-[acyl-carrier-protein] synthetase  (n-C10:0) (rxn08021_c0), EC 6.2.1.20
   Decanoate + ATP + ACP → PPi + AMP + H+ + Decanoyl-ACP  (cytosol)
   Genes: QKW67392.1

sedoheptulose bisphosphate bypass
1. ATP:Sedoheptulose 7-phosphate 1-phosphotransferase (rxn01343_c0), EC 2.7.1.11
   ATP + Sedoheptulose7-phosphate → ADP + H+ + Sedoheptulose 1,7-bisphosphate  (cytosol)
   Genes: QKW67001.1

pyruvate fermentation to ethanol II
1. pyruvate carboxy-lyase (acetaldehyde-forming) (rxn00168_c0), EC 4.1.1.1
   Pyruvate + H+ → CO2 + Acetaldehyde  (cytosol)
   Genes: QKW66276.1

pentose phosphate pathway (oxidative branch) I
1. D-glucose-6-phosphate:NADP+ 1-oxidoreductase (rxn00604_c0), EC 1.1.1.363, 1.1.1.49
   NADP + D-glucose-6-phosphate ⇌ NADPH + H+ + 6-phospho-D-glucono-1-5-lactone  (cytosol)
   Genes: QKW67168.1

thiamine diphosphate biosynthesis I (E. coli)
1. thiamin phosphate synthase (rxn23043_c0), EC 2.5.1.3
   (2R,5Z)-4-methyl-5-[2-(phosphonatooxy)ethylidene]-2,5-dihydro-1,3-thiazole-2-carboxylate + 2 H+ + 4-Amino-2-methyl-5-diphosphomethylpyrimidine → CO2 + PPi + Thiamine phosphate  (cytosol)
   Genes: QKW66772.1 or QKW66415.1

base-degraded thiamine salvage
1. formylaminopyrimidine deformylase (rxn23044_c0), EC 3.5.1.-
   2-Methyl-4-amino-5-(formylaminomethyl)pyrimidine + H2O ⇌ Formate + H+ + (4-amino-2-methylpyrimidin-5-yl)methanaminium  (cytosol)
   Genes: QKW66431.1
2. 4-amino-5-aminomethyl-2-methylpyrimidine aminohydrolase (rxn16839_c0), EC 3.5.99.2
   (4-amino-2-methylpyrimidin-5-yl)methanaminium + H2O + H+ ⇌ NH3 + Toxopyrimidine  (cytosol)
   Genes: QKW66769.1

thiazole biosynthesis II (aerobic bacteria)
1. ATP:[ThiS] adenylyltransferase (rxn25839_c0), EC 2.7.7.73, 2.7.7.M15
   Adenylated-ThiS-Proteins + PPi → ATP + C-terminal Gly-Gly residue  (cytosol)
   Genes: QKW66411.1 or QKW68357.1
2. thiazole synthase (rxn27289_c0), EC 2.8.1.10
   2 H2O + H+ + (2R,5Z)-4-methyl-5-[2-(phosphonatooxy)ethylidene]-2,5-dihydro-1,3-thiazole-2-carboxylate + C-terminal Gly-Gly residue → C-terminal Gly-NH-CH(2)-C(O)SH residue + 1-deoxy-D-xylulose5-phosphate + Iminoglycine  (cytosol)
   Genes: QKW66412.1

bis(guanylyl molybdenum cofactor) biosynthesis
1. rxn41683_c0
   H+ + Molybdopterin + Mo-molybdopterin ⇌ H2O + bis(molybdenum cofactor)  (cytosol)
   Genes: QKW66616.1
2. rxn44539_c0, EC 2.7.7.77
   bis(molybdenum cofactor) + 2 GTP ⇌ bis(guanylyl molybdopterin) cofactor + 2 PPi  (cytosol)
   Genes: QKW66616.1

guanylyl molybdenum cofactor biosynthesis
1. MobA (rxn26021_c0), EC 2.7.7.77
   GTP + Mo-molybdopterin ⇌ MGD + PPi  (cytosol)
   Genes: QKW66616.1

pyruvate fermentation to acetate and lactate I
1. pyruvate:NAD+ 2-oxidoreductase (CoA-acetylating) (rxn00154_c0), EC 1.2.1.-, 1.2.1.M10, 1.2.4.1
   NAD + CoA + Pyruvate → NADH + CO2 + Acetyl-CoA  (cytosol)
   Genes: QKW67503.1 or QKW67506.1 or QKW67505.1 or QKW67504.1

arsenic detoxification (yeast)
1. arsenite:proton antiport (rxn42976_c0)
   Arsenite [cytosol] + H+ [extracellular space] ⇌ Arsenite [extracellular space] + H+ [cytosol]
   Genes: QKW68142.1

Carotenoid biosynthesis
1. 4,4'-diapophytoene:FAD oxidoreductase (rxn16594_c0), EC 1.3.8.2
   FAD + 4,4'-Diaponeurosporene ⇌ (4E,6E,8E,10E,12E,14E,16E,18E,20E)-2,6,10,15,19,23-hexamethyltetracosa-2,4,6,8,10,12,14,16,18,20,22-undecaene + FADH2  (cytosol)
   Genes: QKW66355.1

L-lysine degradation VII
1. RXN-8243 (rxn24718_c0)
   H2O2 + 2-Oxo-6-aminocaproate → 5-Aminopentanoate + H2O + CO2  (cytosol)

choline-O-sulfate degradation
1. Choline sulfate sulfohydrolase (rxn00756_c0), EC 3.1.6.6
   H2O + Choline sulfate → Sulfate + H+ + Choline  (cytosol)

mixed acid fermentation
1. phosphate:oxaloacetate carboxy-lyase (phosphorylating) (rxn20508_c0), EC 4.1.1.31
   Phosphate + Oxaloacetate → Phosphoenolpyruvate + H2CO3  (cytosol)